EMBL GEMs Clostridium hiranonis DSM 13275: Nucleotide Metabolism
Organism: Clostridium hiranonis DSM 13275
3 reactions and 3 genes.
The model file names no subsystems; reactions are grouped by the subsystem or pathway that their identifiers have in BiGG, VMH, KEGG or MetaCyc, so a group may be only a fragment of its pathway.

1. Adenylate kinase (Inorganic triphosphate) (ADK2), EC 2.7.4.3
   AMP + Inorganic triphosphate <=> ADP + Diphosphate  (cytosol)
   Genes: KGNDJEFE_RS00150

2. CMP deaminase (CMPDAi), EC 3.5.4.12
   CMP + H+ + H2O => Ammonium + UMP  (cytosol)
   Genes: KGNDJEFE_RS11305

3. 5-Methylcytosine aminohydrolase (MCSNAH), EC 3.5.4.1
   H+ + H2O + 5-Methylcytosine <=> Ammonium + Thymine  (cytosol)
   Genes: WP_083780573.1